RA9 (SystemsBioinformatics/pub-data): CDP-diacylglycerol biosynthesis III
Organism: Pseudomonas putida KT2440
4 reactions and 4 genes.

1. glycerol-3-phosphate dehydrogenase, EC 1.1.1.94
   glycerone phosphate + NADH-P-OR-NOP + H+ → sn-glycerol 3-phosphate + NAD(P)+  (system)
   Genes: PP_4169

2. acyl phosphate synthase
   Acyl-[acyl-carrier protein] + phosphate → Acyl carrier protein + Acyl-Phosphates  (system)
   Genes: PP_1912

3. lysophosphatidate acyltransferase;1-acylglycerol-3-phosphate acyltransferase;acyl-[acp]:1-acyl-sn-glycerol-3-phosphate 2-O-acyltransferase;1-acyl-sn-gylcerol-3-phosphate acyl transferase, EC 2.3.1.51
   Acyl-[acyl-carrier protein] + ACYL-SN-GLYCEROL-3P → Acyl carrier protein + 1-acyl-2-hexadecenoyl-sn-glycero-3-phosphate  (system)
   Genes: PP_1844

4. phosphatidate cytidylyltransferase;CDP-diacylglycerol synthase;CTP:phosphatidate cytidyltransferase, EC 2.7.7.41
   CTP + 1-acyl-2-hexadecenoyl-sn-glycero-3-phosphate + H+ → CDP-DAG + diphosphate  (system)
   Genes: PP_1596